D-galacturonate degradation I in Roseicyclus elongatus
Subsystem of Roseibacterium-elongatum (paromita98/RECONSTRUCTION-OF-GENOME-SCALE-METABOLIC-MODEL), a genome-scale metabolic model of Roseicyclus elongatus. It holds 3 reactions and 1 gene.

- 2-Dehydro-3-deoxy-D-galactonate 6-phosphate <=> Pyruvate + Glyceraldehyde3-phosphate in the cytosol. 2-dehydro-3-deoxy-D-galactonate-6-phosphate D-glyceraldehyde-3-phosphate-lyase (pyruvate-forming) (EC 4.1.2.55, 4.1.2.14), no gene assigned.
- 2-Keto-3-deoxy-6-phosphogluconate <=> Pyruvate + Glyceraldehyde3-phosphate in the cytosol. 2-dehydro-3-deoxy-D-gluconate-6-phosphate D-glyceraldehyde-3-phosphate-lyase (EC 4.1.2.55, 4.1.2.14), no gene assigned.
- (2R)-2-hydroxy-4-oxopentanedioate <=> Pyruvate + Glyoxalate in the cytosol. D-4-Hydroxy-2-oxoglutarate glyoxylate-lyase (EC 4.1.1.112, 4.1.1.3, 7.2.4.2), encoded by NZ_CP004372_1_3317902_3321339.